AGORA 1.03 Bacillus amyloliquefaciens DSM7: CoA synthesis
Organism: Bacillus amyloliquefaciens DSM7
11 reactions and 12 genes.

1. acyl-carrier protein synthase, EC 2.7.8.7
   apoprotein + Coenzyme A -> acyl carrier protein + proton + adenosine 3,5-bismonophosphate(4-)  (cytosol)
   Genes: g.2986.peg.3418

2. 2 dehydropantoate formaldehyde lyase 3 methyl 2 oxobutanoate forming
   2-Dehydropantoate <-> 3-methyl-2-oxobutanoate + formaldehyde  (cytosol)
   Genes: g.2986.peg.3435

3. 3-methyl-2-oxobutanoate hydroxymethyltransferase, EC 2.1.2.11
   3-methyl-2-oxobutanoate + Water + 5,10-Methylenetetrahydrofolate -> 2-Dehydropantoate + 5,6,7,8-Tetrahydrofolate  (cytosol)
   Genes: 692420.6.peg.2308

4. 2 dehydropantoate 2 reductase
   2-Dehydropantoate + proton + Nicotinamide adenine dinucleotide phosphate - reduced <-> Nicotinamide adenine dinucleotide phosphate + (R)-Pantoate  (cytosol)
   Genes: 692420.6.peg.1637 or 692420.6.peg.1708

5. pantothenate synthase, EC 6.3.2.1
   beta-alanine + ATP + (R)-Pantoate -> AMP + proton + (R)-Pantothenate + Diphosphate  (cytosol)
   Genes: 692420.6.peg.2307

6. Pantothenate Kinase, EC 2.7.1.33
   ATP + (R)-Pantothenate -> D-4-Phosphopantothenate + ADP + proton  (cytosol)
   Genes: 692420.6.peg.2447 or 692420.6.peg.74

7. Phosphopantothenate-Cysteine Ligase, EC 6.3.2, 6.3.2.5
   D-4-Phosphopantothenate + ATP + L-cysteine -> N-((R)-4-Phosphopantothenoyl)-L-cysteine + AMP + proton + Diphosphate  (cytosol)
   Genes: 692420.6.peg.1768

8. Phosphopantothenoylcysteine Decarboxylase, EC 4.1.1.36
   N-((R)-4-Phosphopantothenoyl)-L-cysteine + proton -> carbon dioxide + Pantetheine 4-phosphate  (cytosol)
   Genes: 692420.6.peg.1768

9. Phosphopantetheine Adenylyltransferase (Ec 2.7.7.3)
   ATP + proton + Pantetheine 4-phosphate -> Dephospho-CoA + Diphosphate  (cytosol)
   Genes: 692420.6.peg.1699

10. Dephospho Coenzyme A Kinase, EC 2.7.1.24
   ATP + Dephospho-CoA -> ADP + Coenzyme A + proton  (cytosol)
   Genes: 692420.6.peg.2911

11. (R)-4-Phosphopantothenate:L-Cysteine Ligase Ec:6.3.2.5
   D-4-Phosphopantothenate + CTP + L-cysteine -> N-((R)-4-Phosphopantothenoyl)-L-cysteine + CMP + proton + Diphosphate  (cytosol)
   Genes: g.2986.peg.354